Reactions with no subsystem in an organism or community that the file does not name (part 54 of 106)
Subsystem of modelKMX_Glucoseoxidase (edkerk/pcSecYeastSpecies), a genome-scale metabolic model of an organism or community that the file does not name. It holds 17130 reactions and 738 genes.

12067. KLMA_10689_Post_translation_PSTB_sec_Get3_complex
   ATP + H2O + KLMA 10689 translocate 1 -> H+ + ADP + phosphate + KLMA 10689 translocate 2  (cytoplasm)

12068. KLMA_10705 folding into c
   KLMA 10705 peptide -> KLMA 10705 folding  (cytoplasm)

12069. KLMA_10705 Misfolding
   KLMA 10705 folding -> KLMA 10705 misfolding  (cytoplasm)

12070. KLMA_10705 Misfolding
   KLMA 10705 misfolding -> KLMA 10705 subunit  (cytoplasm)

12071. r_KLMA_10705_subunit_degradation
   287 ATP + 287 H2O + KLMA 10705 subunit -> 287 H+ + 287 ADP + 287 phosphate + 12 L-glycine + 23 L-serine + 13 L-glutamate + 12 L-glutamine + 14 L-aspartate + 12 L-alanine + 11 L-asparagine + L-arginine + 9 L-threonine + L-cysteine + L-tryptophan + 2 L-methionine + 20 L-leucine + 20 L-valine + 18 L-isoleucine + 18 L-lysine + 11 L-proline + 5 L-histidine + 10 L-phenylalanine + 9 L-tyrosine  (cytoplasm)

12072. KLMA_10707 signal peptide recognition
   KLMA 10707 peptide -> KLMA 10707 translocate 1  (cytoplasm)

12073. KLMA_10707 signal peptide recognition
   KLMA 10707 translocate 1 -> KLMA 10707 translocate 2  (cytoplasm)

12074. Biding of KLMA_10707-SRPC-SRC to the translocator SEC61C SRCPC and SRC dissociation
   2 H2O + 2 GTP + KLMA 10707 translocate 2 -> H+ + 2 phosphate + 2 GDP + KLMA 10707 translocate 3  (cytoplasm)

12075. Biding of KLMA_10707-SRPC-SRC to the translocator SEC61C alternative SRCPC and SRC dissociation
   2 H2O + 2 GTP + KLMA 10707 translocate 2 -> H+ + 2 phosphate + 2 GDP + KLMA 10707 translocate 3  (cytoplasm)

12076. KLMA_10710 signal peptide recognition
   KLMA 10710 peptide -> KLMA 10710 translocate 1  (cytoplasm)

12077. KLMA_10710 signal peptide recognition
   KLMA 10710 translocate 1 -> KLMA 10710 translocate 2  (cytoplasm)

12078. Biding of KLMA_10710-SRPC-SRC to the translocator SEC61C SRCPC and SRC dissociation
   2 H2O + 2 GTP + KLMA 10710 translocate 2 -> H+ + 2 phosphate + 2 GDP + KLMA 10710 translocate 3  (cytoplasm)

12079. Biding of KLMA_10710-SRPC-SRC to the translocator SEC61C alternative SRCPC and SRC dissociation
   2 H2O + 2 GTP + KLMA 10710 translocate 2 -> H+ + 2 phosphate + 2 GDP + KLMA 10710 translocate 3  (cytoplasm)

12080. KLMA_10714 folding into c
   KLMA 10714 peptide -> KLMA 10714 folding  (cytoplasm)

12081. KLMA_10714 Misfolding
   KLMA 10714 folding -> KLMA 10714 misfolding  (cytoplasm)

12082. KLMA_10714 Misfolding
   KLMA 10714 misfolding -> KLMA 10714 subunit  (cytoplasm)

12083. r_KLMA_10714_subunit_degradation
   412 ATP + 412 H2O + KLMA 10714 subunit -> 412 H+ + 412 ADP + 412 phosphate + 19 L-glycine + 21 L-serine + 22 L-glutamate + 11 L-glutamine + 21 L-aspartate + 13 L-alanine + 16 L-asparagine + 14 L-arginine + 13 L-threonine + 8 L-cysteine + 3 L-tryptophan + 12 L-methionine + 28 L-leucine + 27 L-valine + 20 L-isoleucine + 15 L-lysine + 13 L-proline + 10 L-histidine + 13 L-phenylalanine + 19 L-tyrosine  (cytoplasm)

12084. KLMA_10717 signal peptide recognition
   KLMA 10717 peptide -> KLMA 10717 translocate 1  (cytoplasm)

12085. KLMA_10717 signal peptide recognition
   KLMA 10717 translocate 1 -> KLMA 10717 translocate 2  (cytoplasm)

12086. Biding of KLMA_10717-SRPC-SRC to the translocator SEC61C SRCPC and SRC dissociation
   2 H2O + 2 GTP + KLMA 10717 translocate 2 -> H+ + 2 phosphate + 2 GDP + KLMA 10717 translocate 3  (cytoplasm)

12087. Biding of KLMA_10717-SRPC-SRC to the translocator SEC61C alternative SRCPC and SRC dissociation
   2 H2O + 2 GTP + KLMA 10717 translocate 2 -> H+ + 2 phosphate + 2 GDP + KLMA 10717 translocate 3  (cytoplasm)

12088. KLMA_10731 folding into c
   KLMA 10731 peptide -> KLMA 10731 folding  (cytoplasm)

12089. KLMA_10731 Misfolding
   KLMA 10731 folding -> KLMA 10731 misfolding  (cytoplasm)

12090. KLMA_10731 Misfolding
   KLMA 10731 misfolding -> KLMA 10731 subunit  (cytoplasm)

12091. r_KLMA_10731_subunit_degradation
   347 ATP + 347 H2O + KLMA 10731 subunit -> 347 H+ + 347 ADP + 347 phosphate + 28 L-glycine + 15 L-serine + 21 L-glutamate + 6 L-glutamine + 17 L-aspartate + 24 L-alanine + 6 L-asparagine + 16 L-arginine + 13 L-threonine + 2 L-cysteine + 3 L-tryptophan + 6 L-methionine + 27 L-leucine + 21 L-valine + 15 L-isoleucine + 20 L-lysine + 6 L-proline + 5 L-histidine + 8 L-phenylalanine + 9 L-tyrosine  (cytoplasm)

12092. KLMA_10735 folding into c
   KLMA 10735 peptide -> KLMA 10735 folding  (cytoplasm)

12093. KLMA_10735 Misfolding
   KLMA 10735 folding -> KLMA 10735 misfolding  (cytoplasm)

12094. KLMA_10735 Misfolding
   KLMA 10735 misfolding -> KLMA 10735 subunit  (cytoplasm)

12095. r_KLMA_10735_subunit_degradation
   282 ATP + 282 H2O + KLMA 10735 subunit -> 282 H+ + 282 ADP + 282 phosphate + 17 L-glycine + 11 L-serine + 13 L-glutamate + 7 L-glutamine + 16 L-aspartate + 10 L-alanine + 5 L-asparagine + 14 L-arginine + 12 L-threonine + 5 L-cysteine + 6 L-methionine + 25 L-leucine + 13 L-valine + 19 L-isoleucine + 13 L-lysine + 10 L-proline + 3 L-histidine + 11 L-phenylalanine + 8 L-tyrosine  (cytoplasm)

12096. KLMA_10739 signal peptide recognition
   KLMA 10739 peptide -> KLMA 10739 translocate 1  (cytoplasm)

12097. KLMA_10739 signal peptide recognition
   KLMA 10739 translocate 1 -> KLMA 10739 translocate 2  (cytoplasm)

12098. Biding of KLMA_10739-SRPC-SRC to the translocator SEC61C SRCPC and SRC dissociation
   2 H2O + 2 GTP + KLMA 10739 translocate 2 -> H+ + 2 phosphate + 2 GDP + KLMA 10739 translocate 3  (cytoplasm)

12099. Biding of KLMA_10739-SRPC-SRC to the translocator SEC61C alternative SRCPC and SRC dissociation
   2 H2O + 2 GTP + KLMA 10739 translocate 2 -> H+ + 2 phosphate + 2 GDP + KLMA 10739 translocate 3  (cytoplasm)

12100. KLMA_10742 folding into c
   KLMA 10742 peptide -> KLMA 10742 folding  (cytoplasm)

12101. KLMA_10742 Misfolding
   KLMA 10742 folding -> KLMA 10742 misfolding  (cytoplasm)

12102. KLMA_10742 Misfolding
   KLMA 10742 misfolding -> KLMA 10742 subunit  (cytoplasm)

12103. r_KLMA_10742_subunit_degradation
   659 ATP + 659 H2O + KLMA 10742 subunit -> 659 H+ + 659 ADP + 659 phosphate + 43 L-glycine + 33 L-serine + 38 L-glutamate + 14 L-glutamine + 23 L-aspartate + 49 L-alanine + 28 L-asparagine + 17 L-arginine + 31 L-threonine + 3 L-cysteine + 4 L-tryptophan + 7 L-methionine + 37 L-leucine + 39 L-valine + 42 L-isoleucine + 37 L-lysine + 21 L-proline + 3 L-histidine + 22 L-phenylalanine + 17 L-tyrosine  (cytoplasm)

12104. KLMA_10747 folding into c
   KLMA 10747 peptide -> KLMA 10747 folding  (cytoplasm)

12105. KLMA_10747 Misfolding
   KLMA 10747 folding -> KLMA 10747 misfolding  (cytoplasm)

12106. KLMA_10747 Misfolding
   KLMA 10747 misfolding -> KLMA 10747 subunit  (cytoplasm)

12107. r_KLMA_10747_subunit_degradation
   461 ATP + 461 H2O + KLMA 10747 subunit -> 461 H+ + 461 ADP + 461 phosphate + 16 L-glycine + 25 L-serine + 33 L-glutamate + 13 L-glutamine + 19 L-aspartate + 23 L-alanine + 18 L-asparagine + 11 L-arginine + 15 L-threonine + 10 L-cysteine + 4 L-tryptophan + 5 L-methionine + 44 L-leucine + 23 L-valine + 16 L-isoleucine + 26 L-lysine + 16 L-proline + 8 L-histidine + 16 L-phenylalanine + 15 L-tyrosine  (cytoplasm)

12108. KLMA_10752 folding into c
   KLMA 10752 peptide -> KLMA 10752 folding  (cytoplasm)

12109. KLMA_10752 Misfolding
   KLMA 10752 folding -> KLMA 10752 misfolding  (cytoplasm)

12110. KLMA_10752 Misfolding
   KLMA 10752 misfolding -> KLMA 10752 subunit  (cytoplasm)

12111. r_KLMA_10752_subunit_degradation
   404 ATP + 404 H2O + KLMA 10752 subunit -> 404 H+ + 404 ADP + 404 phosphate + 15 L-glycine + 23 L-serine + 21 L-glutamate + 12 L-glutamine + 24 L-aspartate + 22 L-alanine + 14 L-asparagine + 11 L-arginine + 14 L-threonine + 2 L-cysteine + 2 L-tryptophan + 6 L-methionine + 39 L-leucine + 15 L-valine + 27 L-isoleucine + 24 L-lysine + 10 L-proline + 6 L-histidine + 12 L-phenylalanine + 13 L-tyrosine  (cytoplasm)

12112. KLMA_10762 signal peptide recognition
   KLMA 10762 peptide -> KLMA 10762 translocate 1  (cytoplasm)

12113. KLMA_10762 signal peptide recognition
   KLMA 10762 translocate 1 -> KLMA 10762 translocate 2  (cytoplasm)

12114. Biding of KLMA_10762-SRPC-SRC to the translocator SEC61C SRCPC and SRC dissociation
   2 H2O + 2 GTP + KLMA 10762 translocate 2 -> H+ + 2 phosphate + 2 GDP + KLMA 10762 translocate 3  (cytoplasm)

12115. Biding of KLMA_10762-SRPC-SRC to the translocator SEC61C alternative SRCPC and SRC dissociation
   2 H2O + 2 GTP + KLMA 10762 translocate 2 -> H+ + 2 phosphate + 2 GDP + KLMA 10762 translocate 3  (cytoplasm)

12116. KLMA_10763 folding into c
   KLMA 10763 peptide -> KLMA 10763 folding  (cytoplasm)

12117. KLMA_10763 Misfolding
   KLMA 10763 folding -> KLMA 10763 misfolding  (cytoplasm)

12118. KLMA_10763 Misfolding
   KLMA 10763 misfolding -> KLMA 10763 subunit  (cytoplasm)

12119. r_KLMA_10763_subunit_degradation
   721 ATP + 721 H2O + KLMA 10763 subunit -> 721 H+ + 721 ADP + 721 phosphate + 39 L-glycine + 43 L-serine + 39 L-glutamate + 15 L-glutamine + 27 L-aspartate + 47 L-alanine + 34 L-asparagine + 10 L-arginine + 39 L-threonine + 9 L-tryptophan + 11 L-methionine + 48 L-leucine + 35 L-valine + 32 L-isoleucine + 43 L-lysine + 15 L-proline + 19 L-histidine + 37 L-phenylalanine + 14 L-tyrosine  (cytoplasm)

12120. KLMA_10771 folding into c
   KLMA 10771 peptide -> KLMA 10771 folding  (cytoplasm)

12121. KLMA_10771 Misfolding
   KLMA 10771 folding -> KLMA 10771 misfolding  (cytoplasm)

12122. KLMA_10771 Misfolding
   KLMA 10771 misfolding -> KLMA 10771 subunit  (cytoplasm)

12123. r_KLMA_10771_subunit_degradation
   510 ATP + 510 H2O + KLMA 10771 subunit -> 510 H+ + 510 ADP + 510 phosphate + 25 L-glycine + 31 L-serine + 25 L-glutamate + 8 L-glutamine + 28 L-aspartate + 29 L-alanine + 23 L-asparagine + 18 L-arginine + 17 L-threonine + 8 L-cysteine + L-tryptophan + 7 L-methionine + 31 L-leucine + 35 L-valine + 33 L-isoleucine + 27 L-lysine + 10 L-proline + 11 L-histidine + 16 L-phenylalanine + 11 L-tyrosine  (cytoplasm)

12124. KLMA_10781 folding into c
   KLMA 10781 peptide -> KLMA 10781 folding  (cytoplasm)

12125. KLMA_10781 Misfolding
   KLMA 10781 folding -> KLMA 10781 misfolding  (cytoplasm)

12126. KLMA_10781 Misfolding
   KLMA 10781 misfolding -> KLMA 10781 subunit  (cytoplasm)

12127. r_KLMA_10781_subunit_degradation
   501 ATP + 501 H2O + KLMA 10781 subunit -> 501 H+ + 501 ADP + 501 phosphate + 18 L-glycine + 30 L-serine + 26 L-glutamate + 13 L-glutamine + 21 L-aspartate + 28 L-alanine + 22 L-asparagine + 16 L-arginine + 21 L-threonine + 8 L-cysteine + 5 L-tryptophan + 9 L-methionine + 41 L-leucine + 20 L-valine + 34 L-isoleucine + 20 L-lysine + 14 L-proline + 12 L-histidine + 17 L-phenylalanine + 12 L-tyrosine  (cytoplasm)

12128. KLMA_10782 signal peptide recognition
   KLMA 10782 peptide -> KLMA 10782 translocate 1  (cytoplasm)

12129. KLMA_10782 signal peptide recognition
   KLMA 10782 translocate 1 -> KLMA 10782 translocate 2  (cytoplasm)

12130. Biding of KLMA_10782-SRPC-SRC to the translocator SEC61C SRCPC and SRC dissociation
   2 H2O + 2 GTP + KLMA 10782 translocate 2 -> H+ + 2 phosphate + 2 GDP + KLMA 10782 translocate 3  (cytoplasm)

12131. Biding of KLMA_10782-SRPC-SRC to the translocator SEC61C alternative SRCPC and SRC dissociation
   2 H2O + 2 GTP + KLMA 10782 translocate 2 -> H+ + 2 phosphate + 2 GDP + KLMA 10782 translocate 3  (cytoplasm)

12132. KLMA_10783 folding into c
   KLMA 10783 peptide -> KLMA 10783 folding  (cytoplasm)

12133. KLMA_10783 Misfolding
   KLMA 10783 folding -> KLMA 10783 misfolding  (cytoplasm)

12134. KLMA_10783 Misfolding
   KLMA 10783 misfolding -> KLMA 10783 subunit  (cytoplasm)

12135. r_KLMA_10783_subunit_degradation
   364 ATP + 364 H2O + KLMA 10783 subunit -> 364 H+ + 364 ADP + 364 phosphate + 22 L-glycine + 18 L-serine + 16 L-glutamate + 10 L-glutamine + 10 L-aspartate + 28 L-alanine + 14 L-asparagine + 4 L-arginine + 19 L-threonine + 4 L-cysteine + 5 L-tryptophan + 7 L-methionine + 15 L-leucine + 32 L-valine + 13 L-isoleucine + 21 L-lysine + 13 L-proline + 5 L-histidine + 12 L-phenylalanine + 13 L-tyrosine  (cytoplasm)

12136. KLMA_10787_Post_translation_PSTA_sec_RAC_complex
   KLMA 10787 peptide -> KLMA 10787 translocate 1  (cytoplasm)

12137. KLMA_10787_Post_translation_PSTA_sec_Ssa1_Ydj1_Snl1_complex
   ATP + H2O + KLMA 10787 translocate 1 -> H+ + ADP + phosphate + KLMA 10787 translocate 2  (cytoplasm)

12138. KLMA_10787_Post_translation_PSTA_sec_SEC61SEC63C_complex
   KLMA 10787 translocate 2 -> KLMA 10787 translocate 3  (cytoplasm)

12139. KLMA_10788 signal peptide recognition
   KLMA 10788 peptide -> KLMA 10788 translocate 1  (cytoplasm)

12140. KLMA_10788 signal peptide recognition
   KLMA 10788 translocate 1 -> KLMA 10788 translocate 2  (cytoplasm)

12141. Biding of KLMA_10788-SRPC-SRC to the translocator SEC61C SRCPC and SRC dissociation
   2 H2O + 2 GTP + KLMA 10788 translocate 2 -> H+ + 2 phosphate + 2 GDP + KLMA 10788 translocate 3  (cytoplasm)

12142. Biding of KLMA_10788-SRPC-SRC to the translocator SEC61C alternative SRCPC and SRC dissociation
   2 H2O + 2 GTP + KLMA 10788 translocate 2 -> H+ + 2 phosphate + 2 GDP + KLMA 10788 translocate 3  (cytoplasm)

12143. KLMA_10789_Post_translation_PSTA_sec_RAC_complex
   KLMA 10789 peptide -> KLMA 10789 translocate 1  (cytoplasm)

12144. KLMA_10789_Post_translation_PSTA_sec_Ssa1_Ydj1_Snl1_complex
   ATP + H2O + KLMA 10789 translocate 1 -> H+ + ADP + phosphate + KLMA 10789 translocate 2  (cytoplasm)

12145. KLMA_10789_Post_translation_PSTA_sec_SEC61SEC63C_complex
   KLMA 10789 translocate 2 -> KLMA 10789 translocate 3  (cytoplasm)

12146. KLMA_10811 signal peptide recognition
   KLMA 10811 peptide -> KLMA 10811 translocate 1  (cytoplasm)

12147. KLMA_10811 signal peptide recognition
   KLMA 10811 translocate 1 -> KLMA 10811 translocate 2  (cytoplasm)

12148. Biding of KLMA_10811-SRPC-SRC to the translocator SEC61C SRCPC and SRC dissociation
   2 H2O + 2 GTP + KLMA 10811 translocate 2 -> H+ + 2 phosphate + 2 GDP + KLMA 10811 translocate 3  (cytoplasm)

12149. Biding of KLMA_10811-SRPC-SRC to the translocator SEC61C alternative SRCPC and SRC dissociation
   2 H2O + 2 GTP + KLMA 10811 translocate 2 -> H+ + 2 phosphate + 2 GDP + KLMA 10811 translocate 3  (cytoplasm)

12150. KLMA_10818 folding into c
   KLMA 10818 peptide -> KLMA 10818 folding  (cytoplasm)

12151. KLMA_10818 Misfolding
   KLMA 10818 folding -> KLMA 10818 misfolding  (cytoplasm)

12152. KLMA_10818 Misfolding
   KLMA 10818 misfolding -> KLMA 10818 subunit  (cytoplasm)

12153. r_KLMA_10818_subunit_degradation
   273 ATP + 273 H2O + KLMA 10818 subunit -> 273 H+ + 273 ADP + 273 phosphate + 8 L-glycine + 13 L-serine + 16 L-glutamate + 14 L-glutamine + 8 L-aspartate + 9 L-alanine + 15 L-asparagine + 6 L-arginine + 9 L-threonine + 4 L-cysteine + L-tryptophan + 6 L-methionine + 20 L-leucine + 13 L-valine + 15 L-isoleucine + 14 L-lysine + 14 L-proline + 5 L-histidine + 15 L-phenylalanine + 6 L-tyrosine  (cytoplasm)

12154. KLMA_10819 folding into c
   KLMA 10819 peptide -> KLMA 10819 folding  (cytoplasm)

12155. KLMA_10819 Misfolding
   KLMA 10819 folding -> KLMA 10819 misfolding  (cytoplasm)

12156. KLMA_10819 Misfolding
   KLMA 10819 misfolding -> KLMA 10819 subunit  (cytoplasm)

12157. r_KLMA_10819_subunit_degradation
   574 ATP + 574 H2O + KLMA 10819 subunit -> 574 H+ + 574 ADP + 574 phosphate + 28 L-glycine + 34 L-serine + 33 L-glutamate + 16 L-glutamine + 22 L-aspartate + 31 L-alanine + 20 L-asparagine + 14 L-arginine + 20 L-threonine + 7 L-cysteine + 8 L-tryptophan + 9 L-methionine + 41 L-leucine + 30 L-valine + 34 L-isoleucine + 30 L-lysine + 11 L-proline + 14 L-histidine + 21 L-phenylalanine + 20 L-tyrosine  (cytoplasm)

12158. KLMA_10831 signal peptide recognition
   KLMA 10831 peptide -> KLMA 10831 translocate 1  (cytoplasm)

12159. KLMA_10831 signal peptide recognition
   KLMA 10831 translocate 1 -> KLMA 10831 translocate 2  (cytoplasm)

12160. Biding of KLMA_10831-SRPC-SRC to the translocator SEC61C SRCPC and SRC dissociation
   2 H2O + 2 GTP + KLMA 10831 translocate 2 -> H+ + 2 phosphate + 2 GDP + KLMA 10831 translocate 3  (cytoplasm)

12161. Biding of KLMA_10831-SRPC-SRC to the translocator SEC61C alternative SRCPC and SRC dissociation
   2 H2O + 2 GTP + KLMA 10831 translocate 2 -> H+ + 2 phosphate + 2 GDP + KLMA 10831 translocate 3  (cytoplasm)

12162. KLMA_10832 folding into c
   KLMA 10832 peptide -> KLMA 10832 folding  (cytoplasm)

12163. KLMA_10832 Misfolding
   KLMA 10832 folding -> KLMA 10832 misfolding  (cytoplasm)

12164. KLMA_10832 Misfolding
   KLMA 10832 misfolding -> KLMA 10832 subunit  (cytoplasm)

12165. r_KLMA_10832_subunit_degradation
   409 ATP + 409 H2O + KLMA 10832 subunit -> 409 H+ + 409 ADP + 409 phosphate + 27 L-glycine + 22 L-serine + 20 L-glutamate + 11 L-glutamine + 15 L-aspartate + 20 L-alanine + 17 L-asparagine + 10 L-arginine + 15 L-threonine + 4 L-cysteine + 10 L-methionine + 28 L-leucine + 20 L-valine + 22 L-isoleucine + 23 L-lysine + 17 L-proline + 4 L-histidine + 19 L-phenylalanine + 12 L-tyrosine  (cytoplasm)

12166. KLMA_10834 signal peptide recognition
   KLMA 10834 peptide -> KLMA 10834 translocate 1  (cytoplasm)

12167. KLMA_10834 signal peptide recognition
   KLMA 10834 translocate 1 -> KLMA 10834 translocate 2  (cytoplasm)

12168. Biding of KLMA_10834-SRPC-SRC to the translocator SEC61C SRCPC and SRC dissociation
   2 H2O + 2 GTP + KLMA 10834 translocate 2 -> H+ + 2 phosphate + 2 GDP + KLMA 10834 translocate 3  (cytoplasm)

12169. Biding of KLMA_10834-SRPC-SRC to the translocator SEC61C alternative SRCPC and SRC dissociation
   2 H2O + 2 GTP + KLMA 10834 translocate 2 -> H+ + 2 phosphate + 2 GDP + KLMA 10834 translocate 3  (cytoplasm)

12170. KLMA_10836_Post_translation_PSTA_sec_RAC_complex
   KLMA 10836 peptide -> KLMA 10836 translocate 1  (cytoplasm)

12171. KLMA_10836_Post_translation_PSTA_sec_Ssa1_Ydj1_Snl1_complex
   ATP + H2O + KLMA 10836 translocate 1 -> H+ + ADP + phosphate + KLMA 10836 translocate 2  (cytoplasm)

12172. KLMA_10836_Post_translation_PSTA_sec_SEC61SEC63C_complex
   KLMA 10836 translocate 2 -> KLMA 10836 translocate 3  (cytoplasm)

12173. KLMA_20004_Post_translation_PSTA_sec_RAC_complex
   KLMA 20004 peptide -> KLMA 20004 translocate 1  (cytoplasm)

12174. KLMA_20004_Post_translation_PSTA_sec_Ssa1_Ydj1_Snl1_complex
   ATP + H2O + KLMA 20004 translocate 1 -> H+ + ADP + phosphate + KLMA 20004 translocate 2  (cytoplasm)

12175. KLMA_20004_Post_translation_PSTA_sec_SEC61SEC63C_complex
   KLMA 20004 translocate 2 -> KLMA 20004 translocate 3  (cytoplasm)

12176. KLMA_20008 signal peptide recognition
   KLMA 20008 peptide -> KLMA 20008 translocate 1  (cytoplasm)

12177. KLMA_20008 signal peptide recognition
   KLMA 20008 translocate 1 -> KLMA 20008 translocate 2  (cytoplasm)

12178. Biding of KLMA_20008-SRPC-SRC to the translocator SEC61C SRCPC and SRC dissociation
   2 H2O + 2 GTP + KLMA 20008 translocate 2 -> H+ + 2 phosphate + 2 GDP + KLMA 20008 translocate 3  (cytoplasm)

12179. Biding of KLMA_20008-SRPC-SRC to the translocator SEC61C alternative SRCPC and SRC dissociation
   2 H2O + 2 GTP + KLMA 20008 translocate 2 -> H+ + 2 phosphate + 2 GDP + KLMA 20008 translocate 3  (cytoplasm)

12180. KLMA_20009_Post_translation_PSTA_sec_RAC_complex
   KLMA 20009 peptide -> KLMA 20009 translocate 1  (cytoplasm)

12181. KLMA_20009_Post_translation_PSTA_sec_Ssa1_Ydj1_Snl1_complex
   ATP + H2O + KLMA 20009 translocate 1 -> H+ + ADP + phosphate + KLMA 20009 translocate 2  (cytoplasm)

12182. KLMA_20009_Post_translation_PSTA_sec_SEC61SEC63C_complex
   KLMA 20009 translocate 2 -> KLMA 20009 translocate 3  (cytoplasm)

12183. KLMA_20023 folding into c
   KLMA 20023 peptide -> KLMA 20023 folding  (cytoplasm)

12184. KLMA_20023 Misfolding
   KLMA 20023 folding -> KLMA 20023 misfolding  (cytoplasm)

12185. KLMA_20023 Misfolding
   KLMA 20023 misfolding -> KLMA 20023 subunit  (cytoplasm)

12186. r_KLMA_20023_subunit_degradation
   1147 ATP + 1147 H2O + KLMA 20023 subunit -> 1147 H+ + 1147 ADP + 1147 phosphate + 48 L-glycine + 72 L-serine + 60 L-glutamate + 38 L-glutamine + 54 L-aspartate + 54 L-alanine + 43 L-asparagine + 38 L-arginine + 46 L-threonine + 11 L-cysteine + 20 L-tryptophan + 18 L-methionine + 87 L-leucine + 55 L-valine + 56 L-isoleucine + 68 L-lysine + 37 L-proline + 16 L-histidine + 31 L-phenylalanine + 32 L-tyrosine  (cytoplasm)

12187. KLMA_20033_Post_translation_PSTA_sec_RAC_complex
   KLMA 20033 peptide -> KLMA 20033 translocate 1  (cytoplasm)

12188. KLMA_20033_Post_translation_PSTA_sec_Ssa1_Ydj1_Snl1_complex
   ATP + H2O + KLMA 20033 translocate 1 -> H+ + ADP + phosphate + KLMA 20033 translocate 2  (cytoplasm)

12189. KLMA_20033_Post_translation_PSTA_sec_SEC61SEC63C_complex
   KLMA 20033 translocate 2 -> KLMA 20033 translocate 3  (cytoplasm)

12190. KLMA_20042 folding into c
   KLMA 20042 peptide -> KLMA 20042 folding  (cytoplasm)

12191. KLMA_20042 Misfolding
   KLMA 20042 folding -> KLMA 20042 misfolding  (cytoplasm)

12192. KLMA_20042 Misfolding
   KLMA 20042 misfolding -> KLMA 20042 subunit  (cytoplasm)

12193. r_KLMA_20042_subunit_degradation
   679 ATP + 679 H2O + KLMA 20042 subunit -> 679 H+ + 679 ADP + 679 phosphate + 35 L-glycine + 34 L-serine + 33 L-glutamate + 16 L-glutamine + 34 L-aspartate + 38 L-alanine + 25 L-asparagine + 27 L-arginine + 30 L-threonine + 4 L-cysteine + 5 L-tryptophan + 12 L-methionine + 44 L-leucine + 40 L-valine + 31 L-isoleucine + 29 L-lysine + 34 L-proline + 17 L-histidine + 21 L-phenylalanine + 15 L-tyrosine  (cytoplasm)

12194. KLMA_20046 folding into c
   KLMA 20046 peptide -> KLMA 20046 folding  (cytoplasm)

12195. KLMA_20046 Misfolding
   KLMA 20046 folding -> KLMA 20046 misfolding  (cytoplasm)

12196. KLMA_20046 Misfolding
   KLMA 20046 misfolding -> KLMA 20046 subunit  (cytoplasm)

12197. r_KLMA_20046_subunit_degradation
   921 ATP + 921 H2O + KLMA 20046 subunit -> 921 H+ + 921 ADP + 921 phosphate + 70 L-glycine + 47 L-serine + 48 L-glutamate + 30 L-glutamine + 37 L-aspartate + 62 L-alanine + 22 L-asparagine + 31 L-arginine + 38 L-threonine + 5 L-cysteine + 5 L-tryptophan + 12 L-methionine + 62 L-leucine + 62 L-valine + 40 L-isoleucine + 42 L-lysine + 31 L-proline + 19 L-histidine + 28 L-phenylalanine + 19 L-tyrosine  (cytoplasm)

12198. KLMA_20048_Post_translation_PSTA_sec_RAC_complex
   KLMA 20048 peptide -> KLMA 20048 translocate 1  (cytoplasm)

12199. KLMA_20048_Post_translation_PSTA_sec_Ssa1_Ydj1_Snl1_complex
   ATP + H2O + KLMA 20048 translocate 1 -> H+ + ADP + phosphate + KLMA 20048 translocate 2  (cytoplasm)

12200. KLMA_20048_Post_translation_PSTA_sec_SEC61SEC63C_complex
   KLMA 20048 translocate 2 -> KLMA 20048 translocate 3  (cytoplasm)

12201. KLMA_20050 folding into c
   KLMA 20050 peptide -> KLMA 20050 folding  (cytoplasm)

12202. KLMA_20050 Misfolding
   KLMA 20050 folding -> KLMA 20050 misfolding  (cytoplasm)

12203. KLMA_20050 Misfolding
   KLMA 20050 misfolding -> KLMA 20050 subunit  (cytoplasm)

12204. r_KLMA_20050_subunit_degradation
   447 ATP + 447 H2O + KLMA 20050 subunit -> 447 H+ + 447 ADP + 447 phosphate + 18 L-glycine + 22 L-serine + 29 L-glutamate + 18 L-glutamine + 29 L-aspartate + 17 L-alanine + 17 L-asparagine + 15 L-arginine + 10 L-threonine + 3 L-cysteine + 5 L-tryptophan + 12 L-methionine + 25 L-leucine + 11 L-valine + 21 L-isoleucine + 32 L-lysine + 12 L-proline + 14 L-histidine + 15 L-phenylalanine + 20 L-tyrosine  (cytoplasm)

12205. KLMA_20074 folding into c
   KLMA 20074 peptide -> KLMA 20074 folding  (cytoplasm)

12206. KLMA_20074 Misfolding
   KLMA 20074 folding -> KLMA 20074 misfolding  (cytoplasm)

12207. KLMA_20074 Misfolding
   KLMA 20074 misfolding -> KLMA 20074 subunit  (cytoplasm)

12208. r_KLMA_20074_subunit_degradation
   1470 ATP + 1470 H2O + KLMA 20074 subunit -> 1470 H+ + 1470 ADP + 1470 phosphate + 68 L-glycine + 134 L-serine + 82 L-glutamate + 49 L-glutamine + 55 L-aspartate + 62 L-alanine + 60 L-asparagine + 50 L-arginine + 43 L-threonine + 11 L-cysteine + 13 L-tryptophan + 25 L-methionine + 95 L-leucine + 92 L-valine + 61 L-isoleucine + 61 L-lysine + 61 L-proline + 34 L-histidine + 50 L-phenylalanine + 26 L-tyrosine  (cytoplasm)

12209. KLMA_20085 signal peptide recognition
   KLMA 20085 peptide -> KLMA 20085 translocate 1  (cytoplasm)

12210. KLMA_20085 signal peptide recognition
   KLMA 20085 translocate 1 -> KLMA 20085 translocate 2  (cytoplasm)

12211. Biding of KLMA_20085-SRPC-SRC to the translocator SEC61C SRCPC and SRC dissociation
   2 H2O + 2 GTP + KLMA 20085 translocate 2 -> H+ + 2 phosphate + 2 GDP + KLMA 20085 translocate 3  (cytoplasm)

12212. Biding of KLMA_20085-SRPC-SRC to the translocator SEC61C alternative SRCPC and SRC dissociation
   2 H2O + 2 GTP + KLMA 20085 translocate 2 -> H+ + 2 phosphate + 2 GDP + KLMA 20085 translocate 3  (cytoplasm)

12213. KLMA_20086 folding into c
   KLMA 20086 peptide -> KLMA 20086 folding  (cytoplasm)

12214. KLMA_20086 Misfolding
   KLMA 20086 folding -> KLMA 20086 misfolding  (cytoplasm)

12215. KLMA_20086 Misfolding
   KLMA 20086 misfolding -> KLMA 20086 subunit  (cytoplasm)

12216. r_KLMA_20086_subunit_degradation
   464 ATP + 464 H2O + KLMA 20086 subunit -> 464 H+ + 464 ADP + 464 phosphate + 28 L-glycine + 22 L-serine + 16 L-glutamate + 11 L-glutamine + 22 L-aspartate + 26 L-alanine + 17 L-asparagine + 17 L-arginine + 27 L-threonine + 6 L-cysteine + 2 L-tryptophan + 8 L-methionine + 43 L-leucine + 21 L-valine + 25 L-isoleucine + 12 L-lysine + 28 L-proline + 6 L-histidine + 10 L-phenylalanine + 11 L-tyrosine  (cytoplasm)

12217. KLMA_20093 signal peptide recognition
   KLMA 20093 peptide -> KLMA 20093 translocate 1  (cytoplasm)

12218. KLMA_20093 signal peptide recognition
   KLMA 20093 translocate 1 -> KLMA 20093 translocate 2  (cytoplasm)

12219. Biding of KLMA_20093-SRPC-SRC to the translocator SEC61C SRCPC and SRC dissociation
   2 H2O + 2 GTP + KLMA 20093 translocate 2 -> H+ + 2 phosphate + 2 GDP + KLMA 20093 translocate 3  (cytoplasm)

12220. Biding of KLMA_20093-SRPC-SRC to the translocator SEC61C alternative SRCPC and SRC dissociation
   2 H2O + 2 GTP + KLMA 20093 translocate 2 -> H+ + 2 phosphate + 2 GDP + KLMA 20093 translocate 3  (cytoplasm)

12221. KLMA_20098 folding into c
   KLMA 20098 peptide -> KLMA 20098 folding  (cytoplasm)

12222. KLMA_20098 Misfolding
   KLMA 20098 folding -> KLMA 20098 misfolding  (cytoplasm)

12223. KLMA_20098 Misfolding
   KLMA 20098 misfolding -> KLMA 20098 subunit  (cytoplasm)

12224. r_KLMA_20098_subunit_degradation
   338 ATP + 338 H2O + KLMA 20098 subunit -> 338 H+ + 338 ADP + 338 phosphate + 12 L-glycine + 16 L-serine + 17 L-glutamate + 9 L-glutamine + 17 L-aspartate + 32 L-alanine + 10 L-asparagine + 11 L-arginine + 10 L-threonine + 6 L-tryptophan + 4 L-methionine + 29 L-leucine + 16 L-valine + 13 L-isoleucine + 25 L-lysine + 16 L-proline + 6 L-histidine + 5 L-phenylalanine + 7 L-tyrosine  (cytoplasm)

12225. KLMA_20099_Post_translation_PSTA_sec_RAC_complex
   KLMA 20099 peptide -> KLMA 20099 translocate 1  (cytoplasm)

12226. KLMA_20099_Post_translation_PSTA_sec_Ssa1_Ydj1_Snl1_complex
   ATP + H2O + KLMA 20099 translocate 1 -> H+ + ADP + phosphate + KLMA 20099 translocate 2  (cytoplasm)

12227. KLMA_20099_Post_translation_PSTA_sec_SEC61SEC63C_complex
   KLMA 20099 translocate 2 -> KLMA 20099 translocate 3  (cytoplasm)

12228. KLMA_20110 folding into c
   KLMA 20110 peptide -> KLMA 20110 folding  (cytoplasm)

12229. KLMA_20110 Misfolding
   KLMA 20110 folding -> KLMA 20110 misfolding  (cytoplasm)

12230. KLMA_20110 Misfolding
   KLMA 20110 misfolding -> KLMA 20110 subunit  (cytoplasm)

12231. r_KLMA_20110_subunit_degradation
   1008 ATP + 1008 H2O + KLMA 20110 subunit -> 1008 H+ + 1008 ADP + 1008 phosphate + 39 L-glycine + 60 L-serine + 65 L-glutamate + 36 L-glutamine + 51 L-aspartate + 37 L-alanine + 53 L-asparagine + 42 L-arginine + 37 L-threonine + 9 L-cysteine + L-tryptophan + 14 L-methionine + 89 L-leucine + 46 L-valine + 55 L-isoleucine + 53 L-lysine + 33 L-proline + 13 L-histidine + 22 L-phenylalanine + 22 L-tyrosine  (cytoplasm)

12232. KLMA_20114 signal peptide recognition
   KLMA 20114 peptide -> KLMA 20114 translocate 1  (cytoplasm)

12233. KLMA_20114 signal peptide recognition
   KLMA 20114 translocate 1 -> KLMA 20114 translocate 2  (cytoplasm)

12234. Biding of KLMA_20114-SRPC-SRC to the translocator SEC61C SRCPC and SRC dissociation
   2 H2O + 2 GTP + KLMA 20114 translocate 2 -> H+ + 2 phosphate + 2 GDP + KLMA 20114 translocate 3  (cytoplasm)

12235. Biding of KLMA_20114-SRPC-SRC to the translocator SEC61C alternative SRCPC and SRC dissociation
   2 H2O + 2 GTP + KLMA 20114 translocate 2 -> H+ + 2 phosphate + 2 GDP + KLMA 20114 translocate 3  (cytoplasm)

12236. KLMA_20129_Post_translation_PSTA_sec_RAC_complex
   KLMA 20129 peptide -> KLMA 20129 translocate 1  (cytoplasm)

12237. KLMA_20129_Post_translation_PSTA_sec_Ssa1_Ydj1_Snl1_complex
   ATP + H2O + KLMA 20129 translocate 1 -> H+ + ADP + phosphate + KLMA 20129 translocate 2  (cytoplasm)

12238. KLMA_20129_Post_translation_PSTA_sec_SEC61SEC63C_complex
   KLMA 20129 translocate 2 -> KLMA 20129 translocate 3  (cytoplasm)

12239. KLMA_20151 signal peptide recognition
   KLMA 20151 peptide -> KLMA 20151 translocate 1  (cytoplasm)

12240. KLMA_20151 signal peptide recognition
   KLMA 20151 translocate 1 -> KLMA 20151 translocate 2  (cytoplasm)

12241. Biding of KLMA_20151-SRPC-SRC to the translocator SEC61C SRCPC and SRC dissociation
   2 H2O + 2 GTP + KLMA 20151 translocate 2 -> H+ + 2 phosphate + 2 GDP + KLMA 20151 translocate 3  (cytoplasm)

12242. Biding of KLMA_20151-SRPC-SRC to the translocator SEC61C alternative SRCPC and SRC dissociation
   2 H2O + 2 GTP + KLMA 20151 translocate 2 -> H+ + 2 phosphate + 2 GDP + KLMA 20151 translocate 3  (cytoplasm)

12243. KLMA_20153 folding into c
   KLMA 20153 peptide -> KLMA 20153 folding  (cytoplasm)

12244. KLMA_20153 Misfolding
   KLMA 20153 folding -> KLMA 20153 misfolding  (cytoplasm)

12245. KLMA_20153 Misfolding
   KLMA 20153 misfolding -> KLMA 20153 subunit  (cytoplasm)

12246. r_KLMA_20153_subunit_degradation
   556 ATP + 556 H2O + KLMA 20153 subunit -> 556 H+ + 556 ADP + 556 phosphate + 27 L-glycine + 35 L-serine + 18 L-glutamate + 20 L-glutamine + 26 L-aspartate + 21 L-alanine + 33 L-asparagine + 16 L-arginine + 18 L-threonine + 6 L-cysteine + 10 L-tryptophan + 14 L-methionine + 48 L-leucine + 34 L-valine + 21 L-isoleucine + 22 L-lysine + 21 L-proline + 7 L-histidine + 12 L-phenylalanine + 20 L-tyrosine  (cytoplasm)

12247. KLMA_20155 folding into c
   KLMA 20155 peptide -> KLMA 20155 folding  (cytoplasm)

12248. KLMA_20155 Misfolding
   KLMA 20155 folding -> KLMA 20155 misfolding  (cytoplasm)

12249. KLMA_20155 Misfolding
   KLMA 20155 misfolding -> KLMA 20155 subunit  (cytoplasm)

12250. r_KLMA_20155_subunit_degradation
   917 ATP + 917 H2O + KLMA 20155 subunit -> 917 H+ + 917 ADP + 917 phosphate + 45 L-glycine + 53 L-serine + 55 L-glutamate + 26 L-glutamine + 40 L-aspartate + 40 L-alanine + 32 L-asparagine + 36 L-arginine + 40 L-threonine + 16 L-cysteine + 3 L-tryptophan + 13 L-methionine + 79 L-leucine + 46 L-valine + 51 L-isoleucine + 42 L-lysine + 25 L-proline + 23 L-histidine + 25 L-phenylalanine + 17 L-tyrosine  (cytoplasm)

12251. KLMA_20165 folding into c
   KLMA 20165 peptide -> KLMA 20165 folding  (cytoplasm)

12252. KLMA_20165 Misfolding
   KLMA 20165 folding -> KLMA 20165 misfolding  (cytoplasm)

12253. KLMA_20165 Misfolding
   KLMA 20165 misfolding -> KLMA 20165 subunit  (cytoplasm)

12254. r_KLMA_20165_subunit_degradation
   295 ATP + 295 H2O + KLMA 20165 subunit -> 295 H+ + 295 ADP + 295 phosphate + 16 L-glycine + 12 L-serine + 15 L-glutamate + 9 L-glutamine + 18 L-aspartate + 14 L-alanine + 7 L-asparagine + 9 L-arginine + 10 L-threonine + 4 L-cysteine + 2 L-tryptophan + 9 L-methionine + 23 L-leucine + 13 L-valine + 14 L-isoleucine + 24 L-lysine + 16 L-proline + 5 L-histidine + 5 L-phenylalanine + 3 L-tyrosine  (cytoplasm)

12255. KLMA_20181 folding into c
   KLMA 20181 peptide -> KLMA 20181 folding  (cytoplasm)

12256. KLMA_20181 Misfolding
   KLMA 20181 folding -> KLMA 20181 misfolding  (cytoplasm)

12257. KLMA_20181 Misfolding
   KLMA 20181 misfolding -> KLMA 20181 subunit  (cytoplasm)

12258. r_KLMA_20181_subunit_degradation
   479 ATP + 479 H2O + KLMA 20181 subunit -> 479 H+ + 479 ADP + 479 phosphate + 30 L-glycine + 13 L-serine + 29 L-glutamate + 20 L-glutamine + 17 L-aspartate + 20 L-alanine + 14 L-asparagine + 20 L-arginine + 14 L-threonine + 8 L-cysteine + 8 L-tryptophan + 12 L-methionine + 35 L-leucine + 29 L-valine + 21 L-isoleucine + 20 L-lysine + 20 L-proline + 10 L-histidine + 20 L-phenylalanine + 10 L-tyrosine  (cytoplasm)

12259. KLMA_20193_Post_translation_PSTA_sec_RAC_complex
   KLMA 20193 peptide -> KLMA 20193 translocate 1  (cytoplasm)

12260. KLMA_20193_Post_translation_PSTA_sec_Ssa1_Ydj1_Snl1_complex
   ATP + H2O + KLMA 20193 translocate 1 -> H+ + ADP + phosphate + KLMA 20193 translocate 2  (cytoplasm)

12261. KLMA_20193_Post_translation_PSTA_sec_SEC61SEC63C_complex
   KLMA 20193 translocate 2 -> KLMA 20193 translocate 3  (cytoplasm)

12262. KLMA_20202_Post_translation_PSTA_sec_RAC_complex
   KLMA 20202 peptide -> KLMA 20202 translocate 1  (cytoplasm)

12263. KLMA_20202_Post_translation_PSTA_sec_Ssa1_Ydj1_Snl1_complex
   ATP + H2O + KLMA 20202 translocate 1 -> H+ + ADP + phosphate + KLMA 20202 translocate 2  (cytoplasm)

12264. KLMA_20202_Post_translation_PSTA_sec_SEC61SEC63C_complex
   KLMA 20202 translocate 2 -> KLMA 20202 translocate 3  (cytoplasm)

12265. KLMA_20208_Post_translation_PSTA_sec_RAC_complex
   KLMA 20208 peptide -> KLMA 20208 translocate 1  (cytoplasm)

12266. KLMA_20208_Post_translation_PSTA_sec_Ssa1_Ydj1_Snl1_complex
   ATP + H2O + KLMA 20208 translocate 1 -> H+ + ADP + phosphate + KLMA 20208 translocate 2  (cytoplasm)

12267. KLMA_20208_Post_translation_PSTA_sec_SEC61SEC63C_complex
   KLMA 20208 translocate 2 -> KLMA 20208 translocate 3  (cytoplasm)

12268. KLMA_20220 folding into c
   KLMA 20220 peptide -> KLMA 20220 folding  (cytoplasm)

12269. KLMA_20220 Misfolding
   KLMA 20220 folding -> KLMA 20220 misfolding  (cytoplasm)

12270. KLMA_20220 Misfolding
   KLMA 20220 misfolding -> KLMA 20220 subunit  (cytoplasm)

12271. r_KLMA_20220_subunit_degradation
   534 ATP + 534 H2O + KLMA 20220 subunit -> 534 H+ + 534 ADP + 534 phosphate + 49 L-glycine + 26 L-serine + 25 L-glutamate + 16 L-glutamine + 16 L-aspartate + 42 L-alanine + 17 L-asparagine + 14 L-arginine + 21 L-threonine + 6 L-cysteine + 11 L-methionine + 38 L-leucine + 34 L-valine + 26 L-isoleucine + 30 L-lysine + 15 L-proline + 5 L-histidine + 13 L-phenylalanine + 8 L-tyrosine  (cytoplasm)

12272. KLMA_20221 signal peptide recognition
   KLMA 20221 peptide -> KLMA 20221 translocate 1  (cytoplasm)

12273. KLMA_20221 signal peptide recognition
   KLMA 20221 translocate 1 -> KLMA 20221 translocate 2  (cytoplasm)

12274. Biding of KLMA_20221-SRPC-SRC to the translocator SEC61C SRCPC and SRC dissociation
   2 H2O + 2 GTP + KLMA 20221 translocate 2 -> H+ + 2 phosphate + 2 GDP + KLMA 20221 translocate 3  (cytoplasm)

12275. Biding of KLMA_20221-SRPC-SRC to the translocator SEC61C alternative SRCPC and SRC dissociation
   2 H2O + 2 GTP + KLMA 20221 translocate 2 -> H+ + 2 phosphate + 2 GDP + KLMA 20221 translocate 3  (cytoplasm)

12276. KLMA_20246 folding into c
   KLMA 20246 peptide -> KLMA 20246 folding  (cytoplasm)

12277. KLMA_20246 Misfolding
   KLMA 20246 folding -> KLMA 20246 misfolding  (cytoplasm)

12278. KLMA_20246 Misfolding
   KLMA 20246 misfolding -> KLMA 20246 subunit  (cytoplasm)

12279. r_KLMA_20246_subunit_degradation
   516 ATP + 516 H2O + KLMA 20246 subunit -> 516 H+ + 516 ADP + 516 phosphate + 19 L-glycine + 36 L-serine + 31 L-glutamate + 15 L-glutamine + 23 L-aspartate + 30 L-alanine + 17 L-asparagine + 12 L-arginine + 31 L-threonine + 4 L-cysteine + 6 L-tryptophan + 7 L-methionine + 43 L-leucine + 20 L-valine + 17 L-isoleucine + 31 L-lysine + 17 L-proline + 7 L-histidine + 20 L-phenylalanine + 12 L-tyrosine  (cytoplasm)

12280. KLMA_20256 folding into c
   KLMA 20256 peptide -> KLMA 20256 folding  (cytoplasm)

12281. KLMA_20256 Misfolding
   KLMA 20256 folding -> KLMA 20256 misfolding  (cytoplasm)

12282. KLMA_20256 Misfolding
   KLMA 20256 misfolding -> KLMA 20256 subunit  (cytoplasm)

12283. r_KLMA_20256_subunit_degradation
   1173 ATP + 1173 H2O + KLMA 20256 subunit -> 1173 H+ + 1173 ADP + 1173 phosphate + 55 L-glycine + 54 L-serine + 65 L-glutamate + 44 L-glutamine + 60 L-aspartate + 53 L-alanine + 49 L-asparagine + 44 L-arginine + 45 L-threonine + 5 L-cysteine + 17 L-tryptophan + 15 L-methionine + 80 L-leucine + 53 L-valine + 70 L-isoleucine + 59 L-lysine + 36 L-proline + 23 L-histidine + 41 L-phenylalanine + 36 L-tyrosine  (cytoplasm)

12284. KLMA_20258_Post_translation_PSTA_sec_RAC_complex
   KLMA 20258 peptide -> KLMA 20258 translocate 1  (cytoplasm)

12285. KLMA_20258_Post_translation_PSTA_sec_Ssa1_Ydj1_Snl1_complex
   ATP + H2O + KLMA 20258 translocate 1 -> H+ + ADP + phosphate + KLMA 20258 translocate 2  (cytoplasm)

12286. KLMA_20258_Post_translation_PSTA_sec_SEC61SEC63C_complex
   KLMA 20258 translocate 2 -> KLMA 20258 translocate 3  (cytoplasm)

12287. KLMA_20259 folding into c
   KLMA 20259 peptide -> KLMA 20259 folding  (cytoplasm)

12288. KLMA_20259 Misfolding
   KLMA 20259 folding -> KLMA 20259 misfolding  (cytoplasm)

12289. KLMA_20259 Misfolding
   KLMA 20259 misfolding -> KLMA 20259 subunit  (cytoplasm)

12290. r_KLMA_20259_subunit_degradation
   646 ATP + 646 H2O + KLMA 20259 subunit -> 646 H+ + 646 ADP + 646 phosphate + 37 L-glycine + 42 L-serine + 35 L-glutamate + 17 L-glutamine + 32 L-aspartate + 27 L-alanine + 13 L-asparagine + 17 L-arginine + 25 L-threonine + 5 L-cysteine + 8 L-tryptophan + 11 L-methionine + 38 L-leucine + 27 L-valine + 37 L-isoleucine + 36 L-lysine + 30 L-proline + 13 L-histidine + 28 L-phenylalanine + 20 L-tyrosine  (cytoplasm)

12291. KLMA_20262_Post_translation_PSTA_sec_RAC_complex
   KLMA 20262 peptide -> KLMA 20262 translocate 1  (cytoplasm)

12292. KLMA_20262_Post_translation_PSTA_sec_Ssa1_Ydj1_Snl1_complex
   ATP + H2O + KLMA 20262 translocate 1 -> H+ + ADP + phosphate + KLMA 20262 translocate 2  (cytoplasm)

12293. KLMA_20262_Post_translation_PSTA_sec_SEC61SEC63C_complex
   KLMA 20262 translocate 2 -> KLMA 20262 translocate 3  (cytoplasm)